# Carotenoid biosynthesis - Acetobacter pasteurianus IFO 3283-01-42C
KEGG pathway apw00906
Organism: Acetobacter pasteurianus IFO 3283-01-42C (Prokaryotes > Bacteria > Alphaproteobacteria > Acetobacter)
The steps and any description are KEGG's general ones. This genome's genes are matched to them by orthology.
Class: Metabolism > Metabolism of terpenoids and polyketides

[Reactions]
  Geranylgeranyl diphosphate => Prephytoene diphosphate. 2 Geranylgeranyl diphosphate <=> Diphosphate + Prephytoene diphosphate (R02065, EC 2.5.1.32). Catalysed by 15-cis-phytoene synthase: APA42C_17430.
  Prephytoene diphosphate => 15-cis-Phytoene. Prephytoene diphosphate <=> Diphosphate + 15-cis-Phytoene (R04218, EC 2.5.1.32). Catalysed by 15-cis-phytoene synthase: APA42C_17430.
  Prephytoene diphosphate => 15-cis-Phytoene. Prephytoene diphosphate <=> all-trans-Phytoene + Diphosphate (R07270, EC 2.5.1.32). Catalysed by 15-cis-phytoene synthase: APA42C_17430.
